Drug metabolism - cytochrome P450 in Streptococcus suis BM407
Subsystem of 568814.3 (emmamglass/PATHGENN), a genome-scale metabolic model of Streptococcus suis BM407. It holds 4 reactions and 6 genes.
The model file names no subsystems; reactions are grouped by the subsystem or pathway that their identifiers have in BiGG, VMH, KEGG or MetaCyc, so a group may be only a fragment of its pathway.
The model names genes by KEGG entries, such as ssb:SSUBM407_0572. These are probably homologs, not this organism's own genes.

reaction | equation | compartment | EC | gene rule | PMID
2-phenyl-1,3-propanediol monocarbamate:NAD+ oxidoreductase | 2-Phenyl-1,3-propanediol monocarbamate + NAD <=> 3-Carbamoyl-2-phenylpropionaldehyde + NADH + H+ | cytosol | 1.1.1.1 | ssb:SSUBM407_0572 or ssb:SSUBM407_0251 or lpl:lp_0082 | -
4-hydroxy-5-phenyltetrahydro-1,3-oxazin-2-one:NAD+ oxidoreductase | 4-Hydroxy-5-phenyltetrahydro-1,3-oxazin-2-one + NAD => 5-Phenyl-1,3-oxazinane-2,4-dione + NADH + H+ | cytosol | 1.1.1.1 | ssb:SSUBM407_0572 or ssb:SSUBM407_0251 or lpl:lp_0082 | -
alcophosphamide:NAD+ oxidoreductase | Aldophosphamide + NADH + H+ <=> Alcophosphamide + NAD | cytosol | 1.1.1.1 | ssb:SSUBM407_0572 or ssb:SSUBM407_0251 or lpl:lp_0082 | -
4-Glutathionyl Cyclophosphamide Hydrolase | GSH + Aldophosphamide <=> 4-Glutathionyl cyclophosphamide + H2O | cytosol | 2.5.1.18 | sar:SAR0971 or sbf:JCM31447_22030 or sjp:SJA_C1-19860 | -

Genes: ssb:SSUBM407_0572, ssb:SSUBM407_0251, lpl:lp_0082, sar:SAR0971, sbf:JCM31447_22030, sjp:SJA_C1-19860